One subsystem of 1234_or_mb1_mdr_rdr_dp_mb2_lib_bz_fix (JorgeAEP/JorgeEspejel_MasterThesis), a genome-scale metabolic model of an organism or community that the file does not name: 7 reactions and 9 genes.
The model file names no subsystems; reactions are grouped by the subsystem or pathway that their identifiers have in BiGG, VMH, KEGG or MetaCyc, so a group may be only a fragment of its pathway.

- Isocitrate => Glyoxylate + Succinate in the cytosol. Isocitrate lyase (EC 4.1.3.1), encoded by ECPGAH_01028.
- Acetyl-CoA + Glyoxylate + H2O => CoA + H+ + L-Malate in the cytosol. Malate synthase (EC 2.3.3.9), encoded by ECPGAH_01720 or ECPGAH_05903.
- L-Malate + NAD+ => CO2 + NADH + Pyruvate in the cytosol. Malic enzyme (NAD) (EC 1.1.1.38, 1.1.1.39), encoded by ECPGAH_04098.
- L-Malate + NADP+ => CO2 + NADPH + Pyruvate in the cytosol. Malic enzyme (NADP) (EC 1.1.1.40), encoded by ECPGAH_01233 or ECPGAH_04098.
- H2O + Diphosphate => H+ + 2 Phosphate in the cytosol. Inorganic diphosphatase (EC 3.6.1.1), encoded by ECPGAH_00950 or ECPGAH_02108 or ECPGAH_04307.
- H2O + Inorganic triphosphate => H+ + Phosphate + Diphosphate in the cytosol. Inorganic triphosphatase (EC 3.6.1.25), encoded by ECPGAH_00950 or ECPGAH_04307.
- ATP + Oxaloacetate => ADP + CO2 + Phosphoenolpyruvate in the cytosol. Phosphoenolpyruvate carboxykinase (EC 4.1.1.49), encoded by ECPGAH_01737.

Subsystem: Anaplerotic Reactions